One subsystem of DP (cumbof/muODE), a genome-scale metabolic model of an organism or community that the file does not name: 7 reactions and 2 genes.

1. glycerol-3-phosphate dehydrogenase (menaquinone 7), EC 1.1.5.3
   Glycerol-3-phosphate + Menaquinone 7 → Glycerone-phosphate + mql7  (cytosol)
   Genes: DS996355_1_459 and DS996355_1_461

2. sn-glycerol 3-phosphate:ubiquinone-8 oxidoreductase, EC 1.1.5.3
   Glycerol-3-phosphate + Ubiquinone-8 → Glycerone-phosphate + Ubiquinol-8  (cytosol)
   Genes: DS996355_1_459 and DS996355_1_461

3. glycerol-3-phosphate dehydrogenase (menaquinone-8), EC 1.1.5.3
   Glycerol-3-phosphate + Menaquinone 8 → Glycerone-phosphate + Menaquinol 8  (cytosol)
   Genes: DS996355_1_459 and DS996355_1_461

4. anaerobic glycerol-3-phosphate dehydrogenase, EC 1.1.5.3
   Glycerol-3-phosphate + 2-Demethylmenaquinone 8 → Glycerone-phosphate + 2-Demethylmenaquinol 8  (cytosol)
   Genes: DS996355_1_459 and DS996355_1_461

5. glycerol-3-phosphate dehydrogenase (methylmenaquinone 7), EC 1.1.5.3
   Glycerol-3-phosphate + methylmenaquinone 7 → Glycerone-phosphate + methymenaquinol 7  (cytosol)
   Genes: DS996355_1_459 and DS996355_1_461

6. sn-glycerol 3-phosphate:ubiquinone oxidoreductase, EC 1.1.5.3
   Glycerol-3-phosphate + Q → Glycerone-phosphate + QH2  (cytosol)
   Genes: DS996355_1_459 and DS996355_1_461

7. sn-glycerol 3-phosphate:quinone oxidoreductase, EC 1.1.5.3
   Glycerol-3-phosphate + Chinone → Glycerone-phosphate + Quinol  (cytosol)
   Genes: DS996355_1_459 and DS996355_1_461

Subsystem: nitrate reduction IX (dissimilatory)